One subsystem of B_longum_NCC2705 (cumbof/muODE), a genome-scale metabolic model of an organism or community that the file does not name: 9 reactions and 4 genes.

1. (S)-2-Methyl-3-oxopropanoyl-CoA:pyruvate carboxyltransferase, EC 2.1.3.1
   Pyruvate + D-methylmalonyl-CoA <-> Oxaloacetate + Propionyl-CoA  (cytosol)
   Genes: NC_004307_2_1555

2. (S)-malate hydro-lyase (fumarate-forming), EC 4.2.1.2
   L-Malate <-> H2O + Fumarate  (cytosol)
   Genes: NC_004307_2_1061

3. fumarate reductase, EC 1.3.5.1
   Fumarate + Menaquinol 8 -> Succinate + Menaquinone 8  (cytosol)
   Genes: NC_004307_2_220 or NC_004307_2_630

4. fumarate reductase complex (i.e. FRD, involved in anaerobic respiration, repressed in aerobic respiration), EC 1.3.5.1
   Succinate + Ubiquinone-8 -> Fumarate + Ubiquinol-8  (cytosol)
   Genes: NC_004307_2_220 or NC_004307_2_630

5. fumarate reductase, EC 1.3.5.1
   Fumarate + 2-Demethylmenaquinol 8 -> Succinate + 2-Demethylmenaquinone 8  (cytosol)
   Genes: NC_004307_2_220 or NC_004307_2_630

6. Succinic dehydrogenase, EC 1.3.5.1
   Succinate + Ubiquinone-6 -> Fumarate + Ubiquinol-6  (cytosol)
   Genes: NC_004307_2_220 or NC_004307_2_630

7. fumarate reductase, EC 1.3.5.1
   Fumarate + Menaquinol6 -> Succinate + Menaquinone6  (cytosol)
   Genes: NC_004307_2_220 or NC_004307_2_630

8. succinate dehydrogenase (menaquinol 7:0 proton), EC 1.3.5.1
   Fumarate [cytosol] + mql7 [extracellular space] <-> Succinate [cytosol] + Menaquinone 7 [extracellular space]
   Genes: NC_004307_2_220 or NC_004307_2_630

9. succinate dehydrogenase (methylmenaquinol 7: 0proton), EC 1.3.5.1
   Fumarate [cytosol] + methymenaquinol 7 [extracellular space] -> Succinate [cytosol] + methylmenaquinone 7 [extracellular space]
   Genes: NC_004307_2_220 or NC_004307_2_630

Genes: NC_004307_2_1555, NC_004307_2_1061, NC_004307_2_220, NC_004307_2_630

Subsystem: pyruvate fermentation to propanoate I